Reactions with no subsystem in Komagataella phaffii GS115 (part 88 of 115)
Subsystem of modelPP_Insulin (edkerk/pcSecYeastSpecies), a genome-scale metabolic model of Komagataella phaffii GS115. It holds 18082 reactions and 849 genes.

15789. r_PAS_chr3_0264_peptide_translation
   1502 H2O + 751 ATP + 751 GTP + 11 L-Tyrosyl-tRNA(Tyr) + 21 L-Alanyl-tRNA(Ala) + 14 L-Arginyl-tRNA(Arg) + 16 L-Asparaginyl-tRNA(Asn) + L-Cysteinyl-tRNA(Cys) + 17 L-Glutaminyl-tRNA(Gln) + 18 Glycyl-tRNA(Gly) + 8 L-Histidyl-tRNA(His) + 25 L-Isoleucyl-tRNA(Ile) + 33 L-Leucyl-tRNA(Leu) + 28 L-Lysine-tRNA (Lys) + 8 L-Methionyl-tRNA (Met) + 21 L-Phenylalanyl-tRNA(Phe) + 23 L-Prolyl-tRNA(Pro) + 39 L-Seryl-tRNA(Ser) + 23 L-Threonyl-tRNA(Thr) + 5 L-Tryptophanyl-tRNA(Trp) + 23 L-Valyl-tRNA(Val) + 24 L-Aspartyl-tRNA(Asp) + 17 L-Glutamyl-tRNA(Glu) → 1502 H+ + 1502 Phosphate + 751 ADP + 751 GDP + 11 tRNA(Tyr) + 21 tRNA(Ala) + 14 tRNA(Arg) + 16 tRNA(Asn) + tRNA(Cys) + 17 tRNA(Gln) + 18 tRNA(Gly) + 8 tRNA(His) + 25 tRNA(Ile) + 33 tRNA(Leu) + 28 tRNA(Lys) + 8 tRNA(Met) + 21 tRNA(Phe) + 23 tRNA(Pro) + 39 tRNA(Ser) + 23 tRNA(Thr) + 5 tRNA(Trp) + 23 tRNA(Val) + 24 tRNA(Asp) + 17 tRNA (Glu) + PAS_chr3_0264_peptide  (cytoplasm)

15790. r_PAS_chr3_0271_peptide_translation
   2254 H2O + 1127 ATP + 1127 GTP + 30 L-Tyrosyl-tRNA(Tyr) + 31 L-Alanyl-tRNA(Ala) + 22 L-Arginyl-tRNA(Arg) + 24 L-Asparaginyl-tRNA(Asn) + 5 L-Cysteinyl-tRNA(Cys) + 19 L-Glutaminyl-tRNA(Gln) + 30 Glycyl-tRNA(Gly) + 8 L-Histidyl-tRNA(His) + 46 L-Isoleucyl-tRNA(Ile) + 59 L-Leucyl-tRNA(Leu) + 47 L-Lysine-tRNA (Lys) + 12 L-Methionyl-tRNA (Met) + 38 L-Phenylalanyl-tRNA(Phe) + 21 L-Prolyl-tRNA(Pro) + 40 L-Seryl-tRNA(Ser) + 36 L-Threonyl-tRNA(Thr) + 14 L-Tryptophanyl-tRNA(Trp) + 32 L-Valyl-tRNA(Val) + 23 L-Aspartyl-tRNA(Asp) + 26 L-Glutamyl-tRNA(Glu) → 2254 H+ + 2254 Phosphate + 1127 ADP + 1127 GDP + 30 tRNA(Tyr) + 31 tRNA(Ala) + 22 tRNA(Arg) + 24 tRNA(Asn) + 5 tRNA(Cys) + 19 tRNA(Gln) + 30 tRNA(Gly) + 8 tRNA(His) + 46 tRNA(Ile) + 59 tRNA(Leu) + 47 tRNA(Lys) + 12 tRNA(Met) + 38 tRNA(Phe) + 21 tRNA(Pro) + 40 tRNA(Ser) + 36 tRNA(Thr) + 14 tRNA(Trp) + 32 tRNA(Val) + 23 tRNA(Asp) + 26 tRNA (Glu) + PAS_chr3_0271_peptide  (cytoplasm)

15791. r_PAS_chr3_0277_peptide_translation
   1974 H2O + 987 ATP + 987 GTP + 15 L-Tyrosyl-tRNA(Tyr) + 51 L-Alanyl-tRNA(Ala) + 21 L-Arginyl-tRNA(Arg) + 22 L-Asparaginyl-tRNA(Asn) + 5 L-Cysteinyl-tRNA(Cys) + 15 L-Glutaminyl-tRNA(Gln) + 47 Glycyl-tRNA(Gly) + 12 L-Histidyl-tRNA(His) + 41 L-Isoleucyl-tRNA(Ile) + 43 L-Leucyl-tRNA(Leu) + 32 L-Lysine-tRNA (Lys) + 8 L-Methionyl-tRNA (Met) + 21 L-Phenylalanyl-tRNA(Phe) + 20 L-Prolyl-tRNA(Pro) + 26 L-Seryl-tRNA(Ser) + 17 L-Threonyl-tRNA(Thr) + 9 L-Tryptophanyl-tRNA(Trp) + 27 L-Valyl-tRNA(Val) + 31 L-Aspartyl-tRNA(Asp) + 30 L-Glutamyl-tRNA(Glu) → 1974 H+ + 1974 Phosphate + 987 ADP + 987 GDP + 15 tRNA(Tyr) + 51 tRNA(Ala) + 21 tRNA(Arg) + 22 tRNA(Asn) + 5 tRNA(Cys) + 15 tRNA(Gln) + 47 tRNA(Gly) + 12 tRNA(His) + 41 tRNA(Ile) + 43 tRNA(Leu) + 32 tRNA(Lys) + 8 tRNA(Met) + 21 tRNA(Phe) + 20 tRNA(Pro) + 26 tRNA(Ser) + 17 tRNA(Thr) + 9 tRNA(Trp) + 27 tRNA(Val) + 31 tRNA(Asp) + 30 tRNA (Glu) + PAS_chr3_0277_peptide  (cytoplasm)

15792. r_PAS_chr3_0281_peptide_translation
   802 H2O + 401 ATP + 401 GTP + 5 L-Tyrosyl-tRNA(Tyr) + 14 L-Alanyl-tRNA(Ala) + 13 L-Arginyl-tRNA(Arg) + 4 L-Asparaginyl-tRNA(Asn) + 2 L-Cysteinyl-tRNA(Cys) + 5 L-Glutaminyl-tRNA(Gln) + 11 Glycyl-tRNA(Gly) + 7 L-Histidyl-tRNA(His) + 13 L-Isoleucyl-tRNA(Ile) + 15 L-Leucyl-tRNA(Leu) + 21 L-Lysine-tRNA (Lys) + 4 L-Methionyl-tRNA (Met) + 6 L-Phenylalanyl-tRNA(Phe) + 5 L-Prolyl-tRNA(Pro) + 16 L-Seryl-tRNA(Ser) + 6 L-Threonyl-tRNA(Thr) + 5 L-Tryptophanyl-tRNA(Trp) + 9 L-Valyl-tRNA(Val) + 16 L-Aspartyl-tRNA(Asp) + 23 L-Glutamyl-tRNA(Glu) → 802 H+ + 802 Phosphate + 401 ADP + 401 GDP + 5 tRNA(Tyr) + 14 tRNA(Ala) + 13 tRNA(Arg) + 4 tRNA(Asn) + 2 tRNA(Cys) + 5 tRNA(Gln) + 11 tRNA(Gly) + 7 tRNA(His) + 13 tRNA(Ile) + 15 tRNA(Leu) + 21 tRNA(Lys) + 4 tRNA(Met) + 6 tRNA(Phe) + 5 tRNA(Pro) + 16 tRNA(Ser) + 6 tRNA(Thr) + 5 tRNA(Trp) + 9 tRNA(Val) + 16 tRNA(Asp) + 23 tRNA (Glu) + PAS_chr3_0281_peptide  (cytoplasm)

15793. r_PAS_chr3_0282_peptide_translation
   2702 H2O + 1351 ATP + 1351 GTP + 33 L-Tyrosyl-tRNA(Tyr) + 61 L-Alanyl-tRNA(Ala) + 13 L-Arginyl-tRNA(Arg) + 18 L-Asparaginyl-tRNA(Asn) + 12 L-Cysteinyl-tRNA(Cys) + 18 L-Glutaminyl-tRNA(Gln) + 62 Glycyl-tRNA(Gly) + 13 L-Histidyl-tRNA(His) + 52 L-Isoleucyl-tRNA(Ile) + 72 L-Leucyl-tRNA(Leu) + 25 L-Lysine-tRNA (Lys) + 25 L-Methionyl-tRNA (Met) + 40 L-Phenylalanyl-tRNA(Phe) + 20 L-Prolyl-tRNA(Pro) + 57 L-Seryl-tRNA(Ser) + 50 L-Threonyl-tRNA(Thr) + 15 L-Tryptophanyl-tRNA(Trp) + 46 L-Valyl-tRNA(Val) + 19 L-Aspartyl-tRNA(Asp) + 24 L-Glutamyl-tRNA(Glu) → 2702 H+ + 2702 Phosphate + 1351 ADP + 1351 GDP + 33 tRNA(Tyr) + 61 tRNA(Ala) + 13 tRNA(Arg) + 18 tRNA(Asn) + 12 tRNA(Cys) + 18 tRNA(Gln) + 62 tRNA(Gly) + 13 tRNA(His) + 52 tRNA(Ile) + 72 tRNA(Leu) + 25 tRNA(Lys) + 25 tRNA(Met) + 40 tRNA(Phe) + 20 tRNA(Pro) + 57 tRNA(Ser) + 50 tRNA(Thr) + 15 tRNA(Trp) + 46 tRNA(Val) + 19 tRNA(Asp) + 24 tRNA (Glu) + PAS_chr3_0282_peptide  (cytoplasm)

15794. r_PAS_chr3_0283_peptide_translation
   2242 H2O + 1121 ATP + 1121 GTP + 22 L-Tyrosyl-tRNA(Tyr) + 34 L-Alanyl-tRNA(Ala) + 20 L-Arginyl-tRNA(Arg) + 30 L-Asparaginyl-tRNA(Asn) + 13 L-Cysteinyl-tRNA(Cys) + 15 L-Glutaminyl-tRNA(Gln) + 35 Glycyl-tRNA(Gly) + 6 L-Histidyl-tRNA(His) + 35 L-Isoleucyl-tRNA(Ile) + 47 L-Leucyl-tRNA(Leu) + 36 L-Lysine-tRNA (Lys) + 11 L-Methionyl-tRNA (Met) + 15 L-Phenylalanyl-tRNA(Phe) + 34 L-Prolyl-tRNA(Pro) + 50 L-Seryl-tRNA(Ser) + 23 L-Threonyl-tRNA(Thr) + 13 L-Tryptophanyl-tRNA(Trp) + 47 L-Valyl-tRNA(Val) + 34 L-Aspartyl-tRNA(Asp) + 40 L-Glutamyl-tRNA(Glu) → 2242 H+ + 2242 Phosphate + 1121 ADP + 1121 GDP + 22 tRNA(Tyr) + 34 tRNA(Ala) + 20 tRNA(Arg) + 30 tRNA(Asn) + 13 tRNA(Cys) + 15 tRNA(Gln) + 35 tRNA(Gly) + 6 tRNA(His) + 35 tRNA(Ile) + 47 tRNA(Leu) + 36 tRNA(Lys) + 11 tRNA(Met) + 15 tRNA(Phe) + 34 tRNA(Pro) + 50 tRNA(Ser) + 23 tRNA(Thr) + 13 tRNA(Trp) + 47 tRNA(Val) + 34 tRNA(Asp) + 40 tRNA (Glu) + PAS_chr3_0283_peptide  (cytoplasm)

15795. r_PAS_chr3_0285_peptide_translation
   3226 H2O + 1613 ATP + 1613 GTP + 30 L-Tyrosyl-tRNA(Tyr) + 36 L-Alanyl-tRNA(Ala) + 42 L-Arginyl-tRNA(Arg) + 31 L-Asparaginyl-tRNA(Asn) + 10 L-Cysteinyl-tRNA(Cys) + 27 L-Glutaminyl-tRNA(Gln) + 46 Glycyl-tRNA(Gly) + 19 L-Histidyl-tRNA(His) + 47 L-Isoleucyl-tRNA(Ile) + 64 L-Leucyl-tRNA(Leu) + 73 L-Lysine-tRNA (Lys) + 15 L-Methionyl-tRNA (Met) + 30 L-Phenylalanyl-tRNA(Phe) + 45 L-Prolyl-tRNA(Pro) + 51 L-Seryl-tRNA(Ser) + 56 L-Threonyl-tRNA(Thr) + 9 L-Tryptophanyl-tRNA(Trp) + 56 L-Valyl-tRNA(Val) + 49 L-Aspartyl-tRNA(Asp) + 70 L-Glutamyl-tRNA(Glu) → 3226 H+ + 3226 Phosphate + 1613 ADP + 1613 GDP + 30 tRNA(Tyr) + 36 tRNA(Ala) + 42 tRNA(Arg) + 31 tRNA(Asn) + 10 tRNA(Cys) + 27 tRNA(Gln) + 46 tRNA(Gly) + 19 tRNA(His) + 47 tRNA(Ile) + 64 tRNA(Leu) + 73 tRNA(Lys) + 15 tRNA(Met) + 30 tRNA(Phe) + 45 tRNA(Pro) + 51 tRNA(Ser) + 56 tRNA(Thr) + 9 tRNA(Trp) + 56 tRNA(Val) + 49 tRNA(Asp) + 70 tRNA (Glu) + PAS_chr3_0285_peptide  (cytoplasm)

15796. r_PAS_chr3_0291_peptide_translation
   1466 H2O + 733 ATP + 733 GTP + 16 L-Tyrosyl-tRNA(Tyr) + 31 L-Alanyl-tRNA(Ala) + 18 L-Arginyl-tRNA(Arg) + 13 L-Asparaginyl-tRNA(Asn) + 6 L-Cysteinyl-tRNA(Cys) + 11 L-Glutaminyl-tRNA(Gln) + 30 Glycyl-tRNA(Gly) + 5 L-Histidyl-tRNA(His) + 23 L-Isoleucyl-tRNA(Ile) + 48 L-Leucyl-tRNA(Leu) + 20 L-Lysine-tRNA (Lys) + 14 L-Methionyl-tRNA (Met) + 17 L-Phenylalanyl-tRNA(Phe) + 17 L-Prolyl-tRNA(Pro) + 23 L-Seryl-tRNA(Ser) + 20 L-Threonyl-tRNA(Thr) + 11 L-Tryptophanyl-tRNA(Trp) + 21 L-Valyl-tRNA(Val) + 16 L-Aspartyl-tRNA(Asp) + 6 L-Glutamyl-tRNA(Glu) → 1466 H+ + 1466 Phosphate + 733 ADP + 733 GDP + 16 tRNA(Tyr) + 31 tRNA(Ala) + 18 tRNA(Arg) + 13 tRNA(Asn) + 6 tRNA(Cys) + 11 tRNA(Gln) + 30 tRNA(Gly) + 5 tRNA(His) + 23 tRNA(Ile) + 48 tRNA(Leu) + 20 tRNA(Lys) + 14 tRNA(Met) + 17 tRNA(Phe) + 17 tRNA(Pro) + 23 tRNA(Ser) + 20 tRNA(Thr) + 11 tRNA(Trp) + 21 tRNA(Val) + 16 tRNA(Asp) + 6 tRNA (Glu) + PAS_chr3_0291_peptide  (cytoplasm)

15797. r_PAS_chr3_0294_peptide_translation
   1810 H2O + 905 ATP + 905 GTP + 12 L-Tyrosyl-tRNA(Tyr) + 28 L-Alanyl-tRNA(Ala) + 25 L-Arginyl-tRNA(Arg) + 30 L-Asparaginyl-tRNA(Asn) + 7 L-Cysteinyl-tRNA(Cys) + 18 L-Glutaminyl-tRNA(Gln) + 30 Glycyl-tRNA(Gly) + 9 L-Histidyl-tRNA(His) + 37 L-Isoleucyl-tRNA(Ile) + 42 L-Leucyl-tRNA(Leu) + 25 L-Lysine-tRNA (Lys) + 9 L-Methionyl-tRNA (Met) + 11 L-Phenylalanyl-tRNA(Phe) + 18 L-Prolyl-tRNA(Pro) + 22 L-Seryl-tRNA(Ser) + 25 L-Threonyl-tRNA(Thr) + 2 L-Tryptophanyl-tRNA(Trp) + 39 L-Valyl-tRNA(Val) + 27 L-Aspartyl-tRNA(Asp) + 36 L-Glutamyl-tRNA(Glu) → 1810 H+ + 1810 Phosphate + 905 ADP + 905 GDP + 12 tRNA(Tyr) + 28 tRNA(Ala) + 25 tRNA(Arg) + 30 tRNA(Asn) + 7 tRNA(Cys) + 18 tRNA(Gln) + 30 tRNA(Gly) + 9 tRNA(His) + 37 tRNA(Ile) + 42 tRNA(Leu) + 25 tRNA(Lys) + 9 tRNA(Met) + 11 tRNA(Phe) + 18 tRNA(Pro) + 22 tRNA(Ser) + 25 tRNA(Thr) + 2 tRNA(Trp) + 39 tRNA(Val) + 27 tRNA(Asp) + 36 tRNA (Glu) + PAS_chr3_0294_peptide  (cytoplasm)

15798. r_PAS_chr3_0295_peptide_translation
   3326 H2O + 1663 ATP + 1663 GTP + 21 L-Tyrosyl-tRNA(Tyr) + 41 L-Alanyl-tRNA(Ala) + 28 L-Arginyl-tRNA(Arg) + 40 L-Asparaginyl-tRNA(Asn) + 5 L-Cysteinyl-tRNA(Cys) + 35 L-Glutaminyl-tRNA(Gln) + 63 Glycyl-tRNA(Gly) + 17 L-Histidyl-tRNA(His) + 65 L-Isoleucyl-tRNA(Ile) + 88 L-Leucyl-tRNA(Leu) + 54 L-Lysine-tRNA (Lys) + 14 L-Methionyl-tRNA (Met) + 44 L-Phenylalanyl-tRNA(Phe) + 31 L-Prolyl-tRNA(Pro) + 107 L-Seryl-tRNA(Ser) + 41 L-Threonyl-tRNA(Thr) + 5 L-Tryptophanyl-tRNA(Trp) + 51 L-Valyl-tRNA(Val) + 43 L-Aspartyl-tRNA(Asp) + 38 L-Glutamyl-tRNA(Glu) → 3326 H+ + 3326 Phosphate + 1663 ADP + 1663 GDP + 21 tRNA(Tyr) + 41 tRNA(Ala) + 28 tRNA(Arg) + 40 tRNA(Asn) + 5 tRNA(Cys) + 35 tRNA(Gln) + 63 tRNA(Gly) + 17 tRNA(His) + 65 tRNA(Ile) + 88 tRNA(Leu) + 54 tRNA(Lys) + 14 tRNA(Met) + 44 tRNA(Phe) + 31 tRNA(Pro) + 107 tRNA(Ser) + 41 tRNA(Thr) + 5 tRNA(Trp) + 51 tRNA(Val) + 43 tRNA(Asp) + 38 tRNA (Glu) + PAS_chr3_0295_peptide  (cytoplasm)

15799. r_PAS_chr3_0305_peptide_translation
   1254 H2O + 627 ATP + 627 GTP + 14 L-Tyrosyl-tRNA(Tyr) + 17 L-Alanyl-tRNA(Ala) + 14 L-Arginyl-tRNA(Arg) + 15 L-Asparaginyl-tRNA(Asn) + 3 L-Cysteinyl-tRNA(Cys) + 8 L-Glutaminyl-tRNA(Gln) + 16 Glycyl-tRNA(Gly) + 10 L-Histidyl-tRNA(His) + 17 L-Isoleucyl-tRNA(Ile) + 42 L-Leucyl-tRNA(Leu) + 25 L-Lysine-tRNA (Lys) + 8 L-Methionyl-tRNA (Met) + 16 L-Phenylalanyl-tRNA(Phe) + 11 L-Prolyl-tRNA(Pro) + 20 L-Seryl-tRNA(Ser) + 15 L-Threonyl-tRNA(Thr) + 6 L-Tryptophanyl-tRNA(Trp) + 25 L-Valyl-tRNA(Val) + 21 L-Aspartyl-tRNA(Asp) + 10 L-Glutamyl-tRNA(Glu) → 1254 H+ + 1254 Phosphate + 627 ADP + 627 GDP + 14 tRNA(Tyr) + 17 tRNA(Ala) + 14 tRNA(Arg) + 15 tRNA(Asn) + 3 tRNA(Cys) + 8 tRNA(Gln) + 16 tRNA(Gly) + 10 tRNA(His) + 17 tRNA(Ile) + 42 tRNA(Leu) + 25 tRNA(Lys) + 8 tRNA(Met) + 16 tRNA(Phe) + 11 tRNA(Pro) + 20 tRNA(Ser) + 15 tRNA(Thr) + 6 tRNA(Trp) + 25 tRNA(Val) + 21 tRNA(Asp) + 10 tRNA (Glu) + PAS_chr3_0305_peptide  (cytoplasm)

15800. r_PAS_chr3_0306_peptide_translation
   2390 H2O + 1195 ATP + 1195 GTP + 34 L-Tyrosyl-tRNA(Tyr) + 35 L-Alanyl-tRNA(Ala) + 30 L-Arginyl-tRNA(Arg) + 36 L-Asparaginyl-tRNA(Asn) + 17 L-Cysteinyl-tRNA(Cys) + 11 L-Glutaminyl-tRNA(Gln) + 32 Glycyl-tRNA(Gly) + 7 L-Histidyl-tRNA(His) + 37 L-Isoleucyl-tRNA(Ile) + 47 L-Leucyl-tRNA(Leu) + 34 L-Lysine-tRNA (Lys) + 15 L-Methionyl-tRNA (Met) + 31 L-Phenylalanyl-tRNA(Phe) + 30 L-Prolyl-tRNA(Pro) + 49 L-Seryl-tRNA(Ser) + 34 L-Threonyl-tRNA(Thr) + 6 L-Tryptophanyl-tRNA(Trp) + 37 L-Valyl-tRNA(Val) + 37 L-Aspartyl-tRNA(Asp) + 38 L-Glutamyl-tRNA(Glu) → 2390 H+ + 2390 Phosphate + 1195 ADP + 1195 GDP + 34 tRNA(Tyr) + 35 tRNA(Ala) + 30 tRNA(Arg) + 36 tRNA(Asn) + 17 tRNA(Cys) + 11 tRNA(Gln) + 32 tRNA(Gly) + 7 tRNA(His) + 37 tRNA(Ile) + 47 tRNA(Leu) + 34 tRNA(Lys) + 15 tRNA(Met) + 31 tRNA(Phe) + 30 tRNA(Pro) + 49 tRNA(Ser) + 34 tRNA(Thr) + 6 tRNA(Trp) + 37 tRNA(Val) + 37 tRNA(Asp) + 38 tRNA (Glu) + PAS_chr3_0306_peptide  (cytoplasm)

15801. r_PAS_chr3_0317_peptide_translation
   1774 H2O + 887 ATP + 887 GTP + 19 L-Tyrosyl-tRNA(Tyr) + 22 L-Alanyl-tRNA(Ala) + 20 L-Arginyl-tRNA(Arg) + 17 L-Asparaginyl-tRNA(Asn) + 10 L-Cysteinyl-tRNA(Cys) + 12 L-Glutaminyl-tRNA(Gln) + 20 Glycyl-tRNA(Gly) + 12 L-Histidyl-tRNA(His) + 30 L-Isoleucyl-tRNA(Ile) + 54 L-Leucyl-tRNA(Leu) + 30 L-Lysine-tRNA (Lys) + 10 L-Methionyl-tRNA (Met) + 23 L-Phenylalanyl-tRNA(Phe) + 19 L-Prolyl-tRNA(Pro) + 27 L-Seryl-tRNA(Ser) + 23 L-Threonyl-tRNA(Thr) + 3 L-Tryptophanyl-tRNA(Trp) + 29 L-Valyl-tRNA(Val) + 31 L-Aspartyl-tRNA(Asp) + 32 L-Glutamyl-tRNA(Glu) → 1774 H+ + 1774 Phosphate + 887 ADP + 887 GDP + 19 tRNA(Tyr) + 22 tRNA(Ala) + 20 tRNA(Arg) + 17 tRNA(Asn) + 10 tRNA(Cys) + 12 tRNA(Gln) + 20 tRNA(Gly) + 12 tRNA(His) + 30 tRNA(Ile) + 54 tRNA(Leu) + 30 tRNA(Lys) + 10 tRNA(Met) + 23 tRNA(Phe) + 19 tRNA(Pro) + 27 tRNA(Ser) + 23 tRNA(Thr) + 3 tRNA(Trp) + 29 tRNA(Val) + 31 tRNA(Asp) + 32 tRNA (Glu) + PAS_chr3_0317_peptide  (cytoplasm)

15802. r_PAS_chr3_0330_peptide_translation
   1106 H2O + 553 ATP + 553 GTP + 13 L-Tyrosyl-tRNA(Tyr) + 12 L-Alanyl-tRNA(Ala) + 13 L-Arginyl-tRNA(Arg) + 17 L-Asparaginyl-tRNA(Asn) + 4 L-Cysteinyl-tRNA(Cys) + 12 L-Glutaminyl-tRNA(Gln) + 19 Glycyl-tRNA(Gly) + 6 L-Histidyl-tRNA(His) + 12 L-Isoleucyl-tRNA(Ile) + 22 L-Leucyl-tRNA(Leu) + 16 L-Lysine-tRNA (Lys) + 4 L-Methionyl-tRNA (Met) + 19 L-Phenylalanyl-tRNA(Phe) + 9 L-Prolyl-tRNA(Pro) + 17 L-Seryl-tRNA(Ser) + 14 L-Threonyl-tRNA(Thr) + 7 L-Tryptophanyl-tRNA(Trp) + 21 L-Valyl-tRNA(Val) + 19 L-Aspartyl-tRNA(Asp) + 20 L-Glutamyl-tRNA(Glu) → 1106 H+ + 1106 Phosphate + 553 ADP + 553 GDP + 13 tRNA(Tyr) + 12 tRNA(Ala) + 13 tRNA(Arg) + 17 tRNA(Asn) + 4 tRNA(Cys) + 12 tRNA(Gln) + 19 tRNA(Gly) + 6 tRNA(His) + 12 tRNA(Ile) + 22 tRNA(Leu) + 16 tRNA(Lys) + 4 tRNA(Met) + 19 tRNA(Phe) + 9 tRNA(Pro) + 17 tRNA(Ser) + 14 tRNA(Thr) + 7 tRNA(Trp) + 21 tRNA(Val) + 19 tRNA(Asp) + 20 tRNA (Glu) + PAS_chr3_0330_peptide  (cytoplasm)

15803. r_PAS_chr3_0342_peptide_translation
   3038 H2O + 1519 ATP + 1519 GTP + 14 L-Tyrosyl-tRNA(Tyr) + 45 L-Alanyl-tRNA(Ala) + 35 L-Arginyl-tRNA(Arg) + 44 L-Asparaginyl-tRNA(Asn) + 2 L-Cysteinyl-tRNA(Cys) + 29 L-Glutaminyl-tRNA(Gln) + 56 Glycyl-tRNA(Gly) + 15 L-Histidyl-tRNA(His) + 62 L-Isoleucyl-tRNA(Ile) + 74 L-Leucyl-tRNA(Leu) + 52 L-Lysine-tRNA (Lys) + 18 L-Methionyl-tRNA (Met) + 41 L-Phenylalanyl-tRNA(Phe) + 31 L-Prolyl-tRNA(Pro) + 63 L-Seryl-tRNA(Ser) + 33 L-Threonyl-tRNA(Thr) + 3 L-Tryptophanyl-tRNA(Trp) + 51 L-Valyl-tRNA(Val) + 45 L-Aspartyl-tRNA(Asp) + 46 L-Glutamyl-tRNA(Glu) → 3038 H+ + 3038 Phosphate + 1519 ADP + 1519 GDP + 14 tRNA(Tyr) + 45 tRNA(Ala) + 35 tRNA(Arg) + 44 tRNA(Asn) + 2 tRNA(Cys) + 29 tRNA(Gln) + 56 tRNA(Gly) + 15 tRNA(His) + 62 tRNA(Ile) + 74 tRNA(Leu) + 52 tRNA(Lys) + 18 tRNA(Met) + 41 tRNA(Phe) + 31 tRNA(Pro) + 63 tRNA(Ser) + 33 tRNA(Thr) + 3 tRNA(Trp) + 51 tRNA(Val) + 45 tRNA(Asp) + 46 tRNA (Glu) + PAS_chr3_0342_peptide  (cytoplasm)

15804. r_PAS_chr3_0349_peptide_translation
   1082 H2O + 541 ATP + 541 GTP + 9 L-Tyrosyl-tRNA(Tyr) + 31 L-Alanyl-tRNA(Ala) + 14 L-Arginyl-tRNA(Arg) + 10 L-Asparaginyl-tRNA(Asn) + L-Cysteinyl-tRNA(Cys) + 8 L-Glutaminyl-tRNA(Gln) + 24 Glycyl-tRNA(Gly) + 2 L-Histidyl-tRNA(His) + 23 L-Isoleucyl-tRNA(Ile) + 28 L-Leucyl-tRNA(Leu) + 19 L-Lysine-tRNA (Lys) + 4 L-Methionyl-tRNA (Met) + 7 L-Phenylalanyl-tRNA(Phe) + 8 L-Prolyl-tRNA(Pro) + 17 L-Seryl-tRNA(Ser) + 14 L-Threonyl-tRNA(Thr) + L-Tryptophanyl-tRNA(Trp) + 19 L-Valyl-tRNA(Val) + 11 L-Aspartyl-tRNA(Asp) + 20 L-Glutamyl-tRNA(Glu) → 1082 H+ + 1082 Phosphate + 541 ADP + 541 GDP + 9 tRNA(Tyr) + 31 tRNA(Ala) + 14 tRNA(Arg) + 10 tRNA(Asn) + tRNA(Cys) + 8 tRNA(Gln) + 24 tRNA(Gly) + 2 tRNA(His) + 23 tRNA(Ile) + 28 tRNA(Leu) + 19 tRNA(Lys) + 4 tRNA(Met) + 7 tRNA(Phe) + 8 tRNA(Pro) + 17 tRNA(Ser) + 14 tRNA(Thr) + tRNA(Trp) + 19 tRNA(Val) + 11 tRNA(Asp) + 20 tRNA (Glu) + PAS_chr3_0349_peptide  (cytoplasm)

15805. r_PAS_chr3_0354_peptide_translation
   2174 H2O + 1087 ATP + 1087 GTP + 25 L-Tyrosyl-tRNA(Tyr) + 28 L-Alanyl-tRNA(Ala) + 29 L-Arginyl-tRNA(Arg) + 29 L-Asparaginyl-tRNA(Asn) + 11 L-Cysteinyl-tRNA(Cys) + 23 L-Glutaminyl-tRNA(Gln) + 23 Glycyl-tRNA(Gly) + 20 L-Histidyl-tRNA(His) + 32 L-Isoleucyl-tRNA(Ile) + 65 L-Leucyl-tRNA(Leu) + 37 L-Lysine-tRNA (Lys) + 12 L-Methionyl-tRNA (Met) + 24 L-Phenylalanyl-tRNA(Phe) + 22 L-Prolyl-tRNA(Pro) + 42 L-Seryl-tRNA(Ser) + 32 L-Threonyl-tRNA(Thr) + 7 L-Tryptophanyl-tRNA(Trp) + 31 L-Valyl-tRNA(Val) + 24 L-Aspartyl-tRNA(Asp) + 27 L-Glutamyl-tRNA(Glu) → 2174 H+ + 2174 Phosphate + 1087 ADP + 1087 GDP + 25 tRNA(Tyr) + 28 tRNA(Ala) + 29 tRNA(Arg) + 29 tRNA(Asn) + 11 tRNA(Cys) + 23 tRNA(Gln) + 23 tRNA(Gly) + 20 tRNA(His) + 32 tRNA(Ile) + 65 tRNA(Leu) + 37 tRNA(Lys) + 12 tRNA(Met) + 24 tRNA(Phe) + 22 tRNA(Pro) + 42 tRNA(Ser) + 32 tRNA(Thr) + 7 tRNA(Trp) + 31 tRNA(Val) + 24 tRNA(Asp) + 27 tRNA (Glu) + PAS_chr3_0354_peptide  (cytoplasm)

15806. r_PAS_chr3_0357_peptide_translation
   2042 H2O + 1021 ATP + 1021 GTP + 19 L-Tyrosyl-tRNA(Tyr) + 38 L-Alanyl-tRNA(Ala) + 26 L-Arginyl-tRNA(Arg) + 28 L-Asparaginyl-tRNA(Asn) + 8 L-Cysteinyl-tRNA(Cys) + 13 L-Glutaminyl-tRNA(Gln) + 36 Glycyl-tRNA(Gly) + 10 L-Histidyl-tRNA(His) + 35 L-Isoleucyl-tRNA(Ile) + 59 L-Leucyl-tRNA(Leu) + 25 L-Lysine-tRNA (Lys) + 12 L-Methionyl-tRNA (Met) + 29 L-Phenylalanyl-tRNA(Phe) + 27 L-Prolyl-tRNA(Pro) + 32 L-Seryl-tRNA(Ser) + 28 L-Threonyl-tRNA(Thr) + 11 L-Tryptophanyl-tRNA(Trp) + 30 L-Valyl-tRNA(Val) + 23 L-Aspartyl-tRNA(Asp) + 21 L-Glutamyl-tRNA(Glu) → 2042 H+ + 2042 Phosphate + 1021 ADP + 1021 GDP + 19 tRNA(Tyr) + 38 tRNA(Ala) + 26 tRNA(Arg) + 28 tRNA(Asn) + 8 tRNA(Cys) + 13 tRNA(Gln) + 36 tRNA(Gly) + 10 tRNA(His) + 35 tRNA(Ile) + 59 tRNA(Leu) + 25 tRNA(Lys) + 12 tRNA(Met) + 29 tRNA(Phe) + 27 tRNA(Pro) + 32 tRNA(Ser) + 28 tRNA(Thr) + 11 tRNA(Trp) + 30 tRNA(Val) + 23 tRNA(Asp) + 21 tRNA (Glu) + PAS_chr3_0357_peptide  (cytoplasm)

15807. r_PAS_chr3_0361_peptide_translation
   882 H2O + 441 ATP + 441 GTP + 6 L-Tyrosyl-tRNA(Tyr) + 14 L-Alanyl-tRNA(Ala) + 5 L-Arginyl-tRNA(Arg) + 11 L-Asparaginyl-tRNA(Asn) + 2 L-Cysteinyl-tRNA(Cys) + 7 L-Glutaminyl-tRNA(Gln) + 13 Glycyl-tRNA(Gly) + 8 L-Histidyl-tRNA(His) + 13 L-Isoleucyl-tRNA(Ile) + 22 L-Leucyl-tRNA(Leu) + 17 L-Lysine-tRNA (Lys) + 2 L-Methionyl-tRNA (Met) + 10 L-Phenylalanyl-tRNA(Phe) + 11 L-Prolyl-tRNA(Pro) + 17 L-Seryl-tRNA(Ser) + 11 L-Threonyl-tRNA(Thr) + 5 L-Tryptophanyl-tRNA(Trp) + 14 L-Valyl-tRNA(Val) + 15 L-Aspartyl-tRNA(Asp) + 17 L-Glutamyl-tRNA(Glu) → 882 H+ + 882 Phosphate + 441 ADP + 441 GDP + 6 tRNA(Tyr) + 14 tRNA(Ala) + 5 tRNA(Arg) + 11 tRNA(Asn) + 2 tRNA(Cys) + 7 tRNA(Gln) + 13 tRNA(Gly) + 8 tRNA(His) + 13 tRNA(Ile) + 22 tRNA(Leu) + 17 tRNA(Lys) + 2 tRNA(Met) + 10 tRNA(Phe) + 11 tRNA(Pro) + 17 tRNA(Ser) + 11 tRNA(Thr) + 5 tRNA(Trp) + 14 tRNA(Val) + 15 tRNA(Asp) + 17 tRNA (Glu) + PAS_chr3_0361_peptide  (cytoplasm)

15808. r_PAS_chr3_0365_peptide_translation
   2594 H2O + 1297 ATP + 1297 GTP + 7 L-Tyrosyl-tRNA(Tyr) + 66 L-Alanyl-tRNA(Ala) + 29 L-Arginyl-tRNA(Arg) + 33 L-Asparaginyl-tRNA(Asn) + L-Cysteinyl-tRNA(Cys) + 19 L-Glutaminyl-tRNA(Gln) + 45 Glycyl-tRNA(Gly) + 5 L-Histidyl-tRNA(His) + 45 L-Isoleucyl-tRNA(Ile) + 45 L-Leucyl-tRNA(Leu) + 55 L-Lysine-tRNA (Lys) + 10 L-Methionyl-tRNA (Met) + 21 L-Phenylalanyl-tRNA(Phe) + 24 L-Prolyl-tRNA(Pro) + 50 L-Seryl-tRNA(Ser) + 38 L-Threonyl-tRNA(Thr) + L-Tryptophanyl-tRNA(Trp) + 59 L-Valyl-tRNA(Val) + 40 L-Aspartyl-tRNA(Asp) + 55 L-Glutamyl-tRNA(Glu) → 2594 H+ + 2594 Phosphate + 1297 ADP + 1297 GDP + 7 tRNA(Tyr) + 66 tRNA(Ala) + 29 tRNA(Arg) + 33 tRNA(Asn) + tRNA(Cys) + 19 tRNA(Gln) + 45 tRNA(Gly) + 5 tRNA(His) + 45 tRNA(Ile) + 45 tRNA(Leu) + 55 tRNA(Lys) + 10 tRNA(Met) + 21 tRNA(Phe) + 24 tRNA(Pro) + 50 tRNA(Ser) + 38 tRNA(Thr) + tRNA(Trp) + 59 tRNA(Val) + 40 tRNA(Asp) + 55 tRNA (Glu) + PAS_chr3_0365_peptide  (cytoplasm)

15809. r_PAS_chr3_0366_peptide_translation
   1546 H2O + 773 ATP + 773 GTP + 14 L-Tyrosyl-tRNA(Tyr) + 19 L-Alanyl-tRNA(Ala) + 17 L-Arginyl-tRNA(Arg) + 18 L-Asparaginyl-tRNA(Asn) + 4 L-Cysteinyl-tRNA(Cys) + 20 L-Glutaminyl-tRNA(Gln) + 19 Glycyl-tRNA(Gly) + 9 L-Histidyl-tRNA(His) + 24 L-Isoleucyl-tRNA(Ile) + 38 L-Leucyl-tRNA(Leu) + 29 L-Lysine-tRNA (Lys) + 5 L-Methionyl-tRNA (Met) + 18 L-Phenylalanyl-tRNA(Phe) + 26 L-Prolyl-tRNA(Pro) + 18 L-Seryl-tRNA(Ser) + 19 L-Threonyl-tRNA(Thr) + 6 L-Tryptophanyl-tRNA(Trp) + 25 L-Valyl-tRNA(Val) + 26 L-Aspartyl-tRNA(Asp) + 32 L-Glutamyl-tRNA(Glu) → 1546 H+ + 1546 Phosphate + 773 ADP + 773 GDP + 14 tRNA(Tyr) + 19 tRNA(Ala) + 17 tRNA(Arg) + 18 tRNA(Asn) + 4 tRNA(Cys) + 20 tRNA(Gln) + 19 tRNA(Gly) + 9 tRNA(His) + 24 tRNA(Ile) + 38 tRNA(Leu) + 29 tRNA(Lys) + 5 tRNA(Met) + 18 tRNA(Phe) + 26 tRNA(Pro) + 18 tRNA(Ser) + 19 tRNA(Thr) + 6 tRNA(Trp) + 25 tRNA(Val) + 26 tRNA(Asp) + 32 tRNA (Glu) + PAS_chr3_0366_peptide  (cytoplasm)

15810. r_PAS_chr3_0368_peptide_translation
   4874 H2O + 2437 ATP + 2437 GTP + 36 L-Tyrosyl-tRNA(Tyr) + 81 L-Alanyl-tRNA(Ala) + 38 L-Arginyl-tRNA(Arg) + 43 L-Asparaginyl-tRNA(Asn) + 20 L-Cysteinyl-tRNA(Cys) + 39 L-Glutaminyl-tRNA(Gln) + 68 Glycyl-tRNA(Gly) + 27 L-Histidyl-tRNA(His) + 90 L-Isoleucyl-tRNA(Ile) + 130 L-Leucyl-tRNA(Leu) + 83 L-Lysine-tRNA (Lys) + 34 L-Methionyl-tRNA (Met) + 66 L-Phenylalanyl-tRNA(Phe) + 66 L-Prolyl-tRNA(Pro) + 92 L-Seryl-tRNA(Ser) + 67 L-Threonyl-tRNA(Thr) + 15 L-Tryptophanyl-tRNA(Trp) + 83 L-Valyl-tRNA(Val) + 62 L-Aspartyl-tRNA(Asp) + 78 L-Glutamyl-tRNA(Glu) → 4874 H+ + 4874 Phosphate + 2437 ADP + 2437 GDP + 36 tRNA(Tyr) + 81 tRNA(Ala) + 38 tRNA(Arg) + 43 tRNA(Asn) + 20 tRNA(Cys) + 39 tRNA(Gln) + 68 tRNA(Gly) + 27 tRNA(His) + 90 tRNA(Ile) + 130 tRNA(Leu) + 83 tRNA(Lys) + 34 tRNA(Met) + 66 tRNA(Phe) + 66 tRNA(Pro) + 92 tRNA(Ser) + 67 tRNA(Thr) + 15 tRNA(Trp) + 83 tRNA(Val) + 62 tRNA(Asp) + 78 tRNA (Glu) + PAS_chr3_0368_peptide  (cytoplasm)

15811. r_PAS_chr3_0369_peptide_translation
   2070 H2O + 1035 ATP + 1035 GTP + 22 L-Tyrosyl-tRNA(Tyr) + 23 L-Alanyl-tRNA(Ala) + 19 L-Arginyl-tRNA(Arg) + 25 L-Asparaginyl-tRNA(Asn) + 8 L-Cysteinyl-tRNA(Cys) + 13 L-Glutaminyl-tRNA(Gln) + 27 Glycyl-tRNA(Gly) + 10 L-Histidyl-tRNA(His) + 34 L-Isoleucyl-tRNA(Ile) + 83 L-Leucyl-tRNA(Leu) + 22 L-Lysine-tRNA (Lys) + 7 L-Methionyl-tRNA (Met) + 40 L-Phenylalanyl-tRNA(Phe) + 22 L-Prolyl-tRNA(Pro) + 48 L-Seryl-tRNA(Ser) + 34 L-Threonyl-tRNA(Thr) + 10 L-Tryptophanyl-tRNA(Trp) + 43 L-Valyl-tRNA(Val) + 13 L-Aspartyl-tRNA(Asp) + 14 L-Glutamyl-tRNA(Glu) → 2070 H+ + 2070 Phosphate + 1035 ADP + 1035 GDP + 22 tRNA(Tyr) + 23 tRNA(Ala) + 19 tRNA(Arg) + 25 tRNA(Asn) + 8 tRNA(Cys) + 13 tRNA(Gln) + 27 tRNA(Gly) + 10 tRNA(His) + 34 tRNA(Ile) + 83 tRNA(Leu) + 22 tRNA(Lys) + 7 tRNA(Met) + 40 tRNA(Phe) + 22 tRNA(Pro) + 48 tRNA(Ser) + 34 tRNA(Thr) + 10 tRNA(Trp) + 43 tRNA(Val) + 13 tRNA(Asp) + 14 tRNA (Glu) + PAS_chr3_0369_peptide  (cytoplasm)

15812. r_PAS_chr3_0371_peptide_translation
   1538 H2O + 769 ATP + 769 GTP + 26 L-Tyrosyl-tRNA(Tyr) + 34 L-Alanyl-tRNA(Ala) + 15 L-Arginyl-tRNA(Arg) + 12 L-Asparaginyl-tRNA(Asn) + 2 L-Cysteinyl-tRNA(Cys) + 14 L-Glutaminyl-tRNA(Gln) + 32 Glycyl-tRNA(Gly) + 9 L-Histidyl-tRNA(His) + 11 L-Isoleucyl-tRNA(Ile) + 25 L-Leucyl-tRNA(Leu) + 30 L-Lysine-tRNA (Lys) + 14 L-Methionyl-tRNA (Met) + 16 L-Phenylalanyl-tRNA(Phe) + 13 L-Prolyl-tRNA(Pro) + 16 L-Seryl-tRNA(Ser) + 26 L-Threonyl-tRNA(Thr) + 5 L-Tryptophanyl-tRNA(Trp) + 29 L-Valyl-tRNA(Val) + 24 L-Aspartyl-tRNA(Asp) + 31 L-Glutamyl-tRNA(Glu) → 1538 H+ + 1538 Phosphate + 769 ADP + 769 GDP + 26 tRNA(Tyr) + 34 tRNA(Ala) + 15 tRNA(Arg) + 12 tRNA(Asn) + 2 tRNA(Cys) + 14 tRNA(Gln) + 32 tRNA(Gly) + 9 tRNA(His) + 11 tRNA(Ile) + 25 tRNA(Leu) + 30 tRNA(Lys) + 14 tRNA(Met) + 16 tRNA(Phe) + 13 tRNA(Pro) + 16 tRNA(Ser) + 26 tRNA(Thr) + 5 tRNA(Trp) + 29 tRNA(Val) + 24 tRNA(Asp) + 31 tRNA (Glu) + PAS_chr3_0371_peptide  (cytoplasm)

15813. r_PAS_chr3_0376_peptide_translation
   2618 H2O + 1309 ATP + 1309 GTP + 16 L-Tyrosyl-tRNA(Tyr) + 39 L-Alanyl-tRNA(Ala) + 37 L-Arginyl-tRNA(Arg) + 17 L-Asparaginyl-tRNA(Asn) + 10 L-Cysteinyl-tRNA(Cys) + 15 L-Glutaminyl-tRNA(Gln) + 41 Glycyl-tRNA(Gly) + 12 L-Histidyl-tRNA(His) + 51 L-Isoleucyl-tRNA(Ile) + 54 L-Leucyl-tRNA(Leu) + 55 L-Lysine-tRNA (Lys) + 12 L-Methionyl-tRNA (Met) + 35 L-Phenylalanyl-tRNA(Phe) + 30 L-Prolyl-tRNA(Pro) + 37 L-Seryl-tRNA(Ser) + 37 L-Threonyl-tRNA(Thr) + 6 L-Tryptophanyl-tRNA(Trp) + 37 L-Valyl-tRNA(Val) + 47 L-Aspartyl-tRNA(Asp) + 66 L-Glutamyl-tRNA(Glu) → 2618 H+ + 2618 Phosphate + 1309 ADP + 1309 GDP + 16 tRNA(Tyr) + 39 tRNA(Ala) + 37 tRNA(Arg) + 17 tRNA(Asn) + 10 tRNA(Cys) + 15 tRNA(Gln) + 41 tRNA(Gly) + 12 tRNA(His) + 51 tRNA(Ile) + 54 tRNA(Leu) + 55 tRNA(Lys) + 12 tRNA(Met) + 35 tRNA(Phe) + 30 tRNA(Pro) + 37 tRNA(Ser) + 37 tRNA(Thr) + 6 tRNA(Trp) + 37 tRNA(Val) + 47 tRNA(Asp) + 66 tRNA (Glu) + PAS_chr3_0376_peptide  (cytoplasm)

15814. r_PAS_chr3_0377_peptide_translation
   1642 H2O + 821 ATP + 821 GTP + 18 L-Tyrosyl-tRNA(Tyr) + 35 L-Alanyl-tRNA(Ala) + 22 L-Arginyl-tRNA(Arg) + 23 L-Asparaginyl-tRNA(Asn) + 15 L-Glutaminyl-tRNA(Gln) + 34 Glycyl-tRNA(Gly) + 6 L-Histidyl-tRNA(His) + 25 L-Isoleucyl-tRNA(Ile) + 34 L-Leucyl-tRNA(Leu) + 27 L-Lysine-tRNA (Lys) + 2 L-Methionyl-tRNA (Met) + 14 L-Phenylalanyl-tRNA(Phe) + 16 L-Prolyl-tRNA(Pro) + 22 L-Seryl-tRNA(Ser) + 25 L-Threonyl-tRNA(Thr) + 7 L-Tryptophanyl-tRNA(Trp) + 33 L-Valyl-tRNA(Val) + 25 L-Aspartyl-tRNA(Asp) + 27 L-Glutamyl-tRNA(Glu) → 1642 H+ + 1642 Phosphate + 821 ADP + 821 GDP + 18 tRNA(Tyr) + 35 tRNA(Ala) + 22 tRNA(Arg) + 23 tRNA(Asn) + 15 tRNA(Gln) + 34 tRNA(Gly) + 6 tRNA(His) + 25 tRNA(Ile) + 34 tRNA(Leu) + 27 tRNA(Lys) + 2 tRNA(Met) + 14 tRNA(Phe) + 16 tRNA(Pro) + 22 tRNA(Ser) + 25 tRNA(Thr) + 7 tRNA(Trp) + 33 tRNA(Val) + 25 tRNA(Asp) + 27 tRNA (Glu) + PAS_chr3_0377_peptide  (cytoplasm)

15815. r_PAS_chr3_0381_peptide_translation
   1058 H2O + 529 ATP + 529 GTP + 8 L-Tyrosyl-tRNA(Tyr) + 20 L-Alanyl-tRNA(Ala) + 13 L-Arginyl-tRNA(Arg) + 6 L-Asparaginyl-tRNA(Asn) + 2 L-Cysteinyl-tRNA(Cys) + 13 L-Glutaminyl-tRNA(Gln) + 27 Glycyl-tRNA(Gly) + 6 L-Histidyl-tRNA(His) + 21 L-Isoleucyl-tRNA(Ile) + 24 L-Leucyl-tRNA(Leu) + 19 L-Lysine-tRNA (Lys) + 6 L-Methionyl-tRNA (Met) + 11 L-Phenylalanyl-tRNA(Phe) + 6 L-Prolyl-tRNA(Pro) + 13 L-Seryl-tRNA(Ser) + 18 L-Threonyl-tRNA(Thr) + 3 L-Tryptophanyl-tRNA(Trp) + 13 L-Valyl-tRNA(Val) + 18 L-Aspartyl-tRNA(Asp) + 17 L-Glutamyl-tRNA(Glu) → 1058 H+ + 1058 Phosphate + 529 ADP + 529 GDP + 8 tRNA(Tyr) + 20 tRNA(Ala) + 13 tRNA(Arg) + 6 tRNA(Asn) + 2 tRNA(Cys) + 13 tRNA(Gln) + 27 tRNA(Gly) + 6 tRNA(His) + 21 tRNA(Ile) + 24 tRNA(Leu) + 19 tRNA(Lys) + 6 tRNA(Met) + 11 tRNA(Phe) + 6 tRNA(Pro) + 13 tRNA(Ser) + 18 tRNA(Thr) + 3 tRNA(Trp) + 13 tRNA(Val) + 18 tRNA(Asp) + 17 tRNA (Glu) + PAS_chr3_0381_peptide  (cytoplasm)

15816. r_PAS_chr3_0386_peptide_translation
   1658 H2O + 829 ATP + 829 GTP + 28 L-Tyrosyl-tRNA(Tyr) + 23 L-Alanyl-tRNA(Ala) + 18 L-Arginyl-tRNA(Arg) + 10 L-Asparaginyl-tRNA(Asn) + 3 L-Cysteinyl-tRNA(Cys) + 13 L-Glutaminyl-tRNA(Gln) + 24 Glycyl-tRNA(Gly) + 7 L-Histidyl-tRNA(His) + 29 L-Isoleucyl-tRNA(Ile) + 66 L-Leucyl-tRNA(Leu) + 22 L-Lysine-tRNA (Lys) + 9 L-Methionyl-tRNA (Met) + 36 L-Phenylalanyl-tRNA(Phe) + 11 L-Prolyl-tRNA(Pro) + 32 L-Seryl-tRNA(Ser) + 25 L-Threonyl-tRNA(Thr) + 9 L-Tryptophanyl-tRNA(Trp) + 22 L-Valyl-tRNA(Val) + 13 L-Aspartyl-tRNA(Asp) + 14 L-Glutamyl-tRNA(Glu) → 1658 H+ + 1658 Phosphate + 829 ADP + 829 GDP + 28 tRNA(Tyr) + 23 tRNA(Ala) + 18 tRNA(Arg) + 10 tRNA(Asn) + 3 tRNA(Cys) + 13 tRNA(Gln) + 24 tRNA(Gly) + 7 tRNA(His) + 29 tRNA(Ile) + 66 tRNA(Leu) + 22 tRNA(Lys) + 9 tRNA(Met) + 36 tRNA(Phe) + 11 tRNA(Pro) + 32 tRNA(Ser) + 25 tRNA(Thr) + 9 tRNA(Trp) + 22 tRNA(Val) + 13 tRNA(Asp) + 14 tRNA (Glu) + PAS_chr3_0386_peptide  (cytoplasm)

15817. r_PAS_chr3_0388_peptide_translation
   1494 H2O + 747 ATP + 747 GTP + 13 L-Tyrosyl-tRNA(Tyr) + 27 L-Alanyl-tRNA(Ala) + 18 L-Arginyl-tRNA(Arg) + 21 L-Asparaginyl-tRNA(Asn) + 10 L-Cysteinyl-tRNA(Cys) + 7 L-Glutaminyl-tRNA(Gln) + 25 Glycyl-tRNA(Gly) + 11 L-Histidyl-tRNA(His) + 22 L-Isoleucyl-tRNA(Ile) + 28 L-Leucyl-tRNA(Leu) + 22 L-Lysine-tRNA (Lys) + 5 L-Methionyl-tRNA (Met) + 11 L-Phenylalanyl-tRNA(Phe) + 24 L-Prolyl-tRNA(Pro) + 16 L-Seryl-tRNA(Ser) + 31 L-Threonyl-tRNA(Thr) + 3 L-Tryptophanyl-tRNA(Trp) + 31 L-Valyl-tRNA(Val) + 20 L-Aspartyl-tRNA(Asp) + 28 L-Glutamyl-tRNA(Glu) → 1494 H+ + 1494 Phosphate + 747 ADP + 747 GDP + 13 tRNA(Tyr) + 27 tRNA(Ala) + 18 tRNA(Arg) + 21 tRNA(Asn) + 10 tRNA(Cys) + 7 tRNA(Gln) + 25 tRNA(Gly) + 11 tRNA(His) + 22 tRNA(Ile) + 28 tRNA(Leu) + 22 tRNA(Lys) + 5 tRNA(Met) + 11 tRNA(Phe) + 24 tRNA(Pro) + 16 tRNA(Ser) + 31 tRNA(Thr) + 3 tRNA(Trp) + 31 tRNA(Val) + 20 tRNA(Asp) + 28 tRNA (Glu) + PAS_chr3_0388_peptide  (cytoplasm)

15818. r_PAS_chr3_0399_peptide_translation
   1962 H2O + 981 ATP + 981 GTP + 15 L-Tyrosyl-tRNA(Tyr) + 27 L-Alanyl-tRNA(Ala) + 19 L-Arginyl-tRNA(Arg) + 17 L-Asparaginyl-tRNA(Asn) + 12 L-Cysteinyl-tRNA(Cys) + 22 L-Glutaminyl-tRNA(Gln) + 26 Glycyl-tRNA(Gly) + 15 L-Histidyl-tRNA(His) + 35 L-Isoleucyl-tRNA(Ile) + 51 L-Leucyl-tRNA(Leu) + 25 L-Lysine-tRNA (Lys) + 8 L-Methionyl-tRNA (Met) + 19 L-Phenylalanyl-tRNA(Phe) + 27 L-Prolyl-tRNA(Pro) + 42 L-Seryl-tRNA(Ser) + 36 L-Threonyl-tRNA(Thr) + 3 L-Tryptophanyl-tRNA(Trp) + 26 L-Valyl-tRNA(Val) + 39 L-Aspartyl-tRNA(Asp) + 26 L-Glutamyl-tRNA(Glu) → 1962 H+ + 1962 Phosphate + 981 ADP + 981 GDP + 15 tRNA(Tyr) + 27 tRNA(Ala) + 19 tRNA(Arg) + 17 tRNA(Asn) + 12 tRNA(Cys) + 22 tRNA(Gln) + 26 tRNA(Gly) + 15 tRNA(His) + 35 tRNA(Ile) + 51 tRNA(Leu) + 25 tRNA(Lys) + 8 tRNA(Met) + 19 tRNA(Phe) + 27 tRNA(Pro) + 42 tRNA(Ser) + 36 tRNA(Thr) + 3 tRNA(Trp) + 26 tRNA(Val) + 39 tRNA(Asp) + 26 tRNA (Glu) + PAS_chr3_0399_peptide  (cytoplasm)

15819. r_PAS_chr3_0402_peptide_translation
   2558 H2O + 1279 ATP + 1279 GTP + 14 L-Tyrosyl-tRNA(Tyr) + 38 L-Alanyl-tRNA(Ala) + 30 L-Arginyl-tRNA(Arg) + 30 L-Asparaginyl-tRNA(Asn) + 5 L-Cysteinyl-tRNA(Cys) + 39 L-Glutaminyl-tRNA(Gln) + 42 Glycyl-tRNA(Gly) + 6 L-Histidyl-tRNA(His) + 49 L-Isoleucyl-tRNA(Ile) + 62 L-Leucyl-tRNA(Leu) + 44 L-Lysine-tRNA (Lys) + 12 L-Methionyl-tRNA (Met) + 15 L-Phenylalanyl-tRNA(Phe) + 22 L-Prolyl-tRNA(Pro) + 50 L-Seryl-tRNA(Ser) + 45 L-Threonyl-tRNA(Thr) + 3 L-Tryptophanyl-tRNA(Trp) + 46 L-Valyl-tRNA(Val) + 42 L-Aspartyl-tRNA(Asp) + 45 L-Glutamyl-tRNA(Glu) → 2558 H+ + 2558 Phosphate + 1279 ADP + 1279 GDP + 14 tRNA(Tyr) + 38 tRNA(Ala) + 30 tRNA(Arg) + 30 tRNA(Asn) + 5 tRNA(Cys) + 39 tRNA(Gln) + 42 tRNA(Gly) + 6 tRNA(His) + 49 tRNA(Ile) + 62 tRNA(Leu) + 44 tRNA(Lys) + 12 tRNA(Met) + 15 tRNA(Phe) + 22 tRNA(Pro) + 50 tRNA(Ser) + 45 tRNA(Thr) + 3 tRNA(Trp) + 46 tRNA(Val) + 42 tRNA(Asp) + 45 tRNA (Glu) + PAS_chr3_0402_peptide  (cytoplasm)

15820. r_PAS_chr3_0403_peptide_translation
   2694 H2O + 1347 ATP + 1347 GTP + 26 L-Tyrosyl-tRNA(Tyr) + 58 L-Alanyl-tRNA(Ala) + 35 L-Arginyl-tRNA(Arg) + 18 L-Asparaginyl-tRNA(Asn) + 7 L-Cysteinyl-tRNA(Cys) + 14 L-Glutaminyl-tRNA(Gln) + 60 Glycyl-tRNA(Gly) + 17 L-Histidyl-tRNA(His) + 40 L-Isoleucyl-tRNA(Ile) + 49 L-Leucyl-tRNA(Leu) + 38 L-Lysine-tRNA (Lys) + 10 L-Methionyl-tRNA (Met) + 25 L-Phenylalanyl-tRNA(Phe) + 34 L-Prolyl-tRNA(Pro) + 44 L-Seryl-tRNA(Ser) + 35 L-Threonyl-tRNA(Thr) + 13 L-Tryptophanyl-tRNA(Trp) + 59 L-Valyl-tRNA(Val) + 43 L-Aspartyl-tRNA(Asp) + 48 L-Glutamyl-tRNA(Glu) → 2694 H+ + 2694 Phosphate + 1347 ADP + 1347 GDP + 26 tRNA(Tyr) + 58 tRNA(Ala) + 35 tRNA(Arg) + 18 tRNA(Asn) + 7 tRNA(Cys) + 14 tRNA(Gln) + 60 tRNA(Gly) + 17 tRNA(His) + 40 tRNA(Ile) + 49 tRNA(Leu) + 38 tRNA(Lys) + 10 tRNA(Met) + 25 tRNA(Phe) + 34 tRNA(Pro) + 44 tRNA(Ser) + 35 tRNA(Thr) + 13 tRNA(Trp) + 59 tRNA(Val) + 43 tRNA(Asp) + 48 tRNA (Glu) + PAS_chr3_0403_peptide  (cytoplasm)

15821. r_PAS_chr3_0406_peptide_translation
   1382 H2O + 691 ATP + 691 GTP + 15 L-Tyrosyl-tRNA(Tyr) + 19 L-Alanyl-tRNA(Ala) + 18 L-Arginyl-tRNA(Arg) + 14 L-Asparaginyl-tRNA(Asn) + 3 L-Cysteinyl-tRNA(Cys) + 9 L-Glutaminyl-tRNA(Gln) + 36 Glycyl-tRNA(Gly) + 7 L-Histidyl-tRNA(His) + 21 L-Isoleucyl-tRNA(Ile) + 24 L-Leucyl-tRNA(Leu) + 18 L-Lysine-tRNA (Lys) + 10 L-Methionyl-tRNA (Met) + 19 L-Phenylalanyl-tRNA(Phe) + 16 L-Prolyl-tRNA(Pro) + 26 L-Seryl-tRNA(Ser) + 19 L-Threonyl-tRNA(Thr) + 5 L-Tryptophanyl-tRNA(Trp) + 22 L-Valyl-tRNA(Val) + 19 L-Aspartyl-tRNA(Asp) + 25 L-Glutamyl-tRNA(Glu) → 1382 H+ + 1382 Phosphate + 691 ADP + 691 GDP + 15 tRNA(Tyr) + 19 tRNA(Ala) + 18 tRNA(Arg) + 14 tRNA(Asn) + 3 tRNA(Cys) + 9 tRNA(Gln) + 36 tRNA(Gly) + 7 tRNA(His) + 21 tRNA(Ile) + 24 tRNA(Leu) + 18 tRNA(Lys) + 10 tRNA(Met) + 19 tRNA(Phe) + 16 tRNA(Pro) + 26 tRNA(Ser) + 19 tRNA(Thr) + 5 tRNA(Trp) + 22 tRNA(Val) + 19 tRNA(Asp) + 25 tRNA (Glu) + PAS_chr3_0406_peptide  (cytoplasm)

15822. r_PAS_chr3_0408_peptide_translation
   1454 H2O + 727 ATP + 727 GTP + 15 L-Tyrosyl-tRNA(Tyr) + 23 L-Alanyl-tRNA(Ala) + 24 L-Arginyl-tRNA(Arg) + 9 L-Asparaginyl-tRNA(Asn) + 5 L-Cysteinyl-tRNA(Cys) + 11 L-Glutaminyl-tRNA(Gln) + 16 Glycyl-tRNA(Gly) + 16 L-Histidyl-tRNA(His) + 17 L-Isoleucyl-tRNA(Ile) + 41 L-Leucyl-tRNA(Leu) + 27 L-Lysine-tRNA (Lys) + 11 L-Methionyl-tRNA (Met) + 19 L-Phenylalanyl-tRNA(Phe) + 21 L-Prolyl-tRNA(Pro) + 18 L-Seryl-tRNA(Ser) + 24 L-Threonyl-tRNA(Thr) + 3 L-Tryptophanyl-tRNA(Trp) + 18 L-Valyl-tRNA(Val) + 21 L-Aspartyl-tRNA(Asp) + 24 L-Glutamyl-tRNA(Glu) → 1454 H+ + 1454 Phosphate + 727 ADP + 727 GDP + 15 tRNA(Tyr) + 23 tRNA(Ala) + 24 tRNA(Arg) + 9 tRNA(Asn) + 5 tRNA(Cys) + 11 tRNA(Gln) + 16 tRNA(Gly) + 16 tRNA(His) + 17 tRNA(Ile) + 41 tRNA(Leu) + 27 tRNA(Lys) + 11 tRNA(Met) + 19 tRNA(Phe) + 21 tRNA(Pro) + 18 tRNA(Ser) + 24 tRNA(Thr) + 3 tRNA(Trp) + 18 tRNA(Val) + 21 tRNA(Asp) + 24 tRNA (Glu) + PAS_chr3_0408_peptide  (cytoplasm)

15823. r_PAS_chr3_0409_peptide_translation
   3510 H2O + 1755 ATP + 1755 GTP + 16 L-Tyrosyl-tRNA(Tyr) + 55 L-Alanyl-tRNA(Ala) + 40 L-Arginyl-tRNA(Arg) + 39 L-Asparaginyl-tRNA(Asn) + 11 L-Cysteinyl-tRNA(Cys) + 21 L-Glutaminyl-tRNA(Gln) + 62 Glycyl-tRNA(Gly) + 20 L-Histidyl-tRNA(His) + 70 L-Isoleucyl-tRNA(Ile) + 87 L-Leucyl-tRNA(Leu) + 52 L-Lysine-tRNA (Lys) + 16 L-Methionyl-tRNA (Met) + 38 L-Phenylalanyl-tRNA(Phe) + 40 L-Prolyl-tRNA(Pro) + 75 L-Seryl-tRNA(Ser) + 58 L-Threonyl-tRNA(Thr) + 15 L-Tryptophanyl-tRNA(Trp) + 58 L-Valyl-tRNA(Val) + 38 L-Aspartyl-tRNA(Asp) + 66 L-Glutamyl-tRNA(Glu) → 3510 H+ + 3510 Phosphate + 1755 ADP + 1755 GDP + 16 tRNA(Tyr) + 55 tRNA(Ala) + 40 tRNA(Arg) + 39 tRNA(Asn) + 11 tRNA(Cys) + 21 tRNA(Gln) + 62 tRNA(Gly) + 20 tRNA(His) + 70 tRNA(Ile) + 87 tRNA(Leu) + 52 tRNA(Lys) + 16 tRNA(Met) + 38 tRNA(Phe) + 40 tRNA(Pro) + 75 tRNA(Ser) + 58 tRNA(Thr) + 15 tRNA(Trp) + 58 tRNA(Val) + 38 tRNA(Asp) + 66 tRNA (Glu) + PAS_chr3_0409_peptide  (cytoplasm)

15824. r_PAS_chr3_0410_peptide_translation
   1742 H2O + 871 ATP + 871 GTP + 15 L-Tyrosyl-tRNA(Tyr) + 40 L-Alanyl-tRNA(Ala) + 16 L-Arginyl-tRNA(Arg) + 16 L-Asparaginyl-tRNA(Asn) + 7 L-Cysteinyl-tRNA(Cys) + 12 L-Glutaminyl-tRNA(Gln) + 36 Glycyl-tRNA(Gly) + 16 L-Histidyl-tRNA(His) + 33 L-Isoleucyl-tRNA(Ile) + 41 L-Leucyl-tRNA(Leu) + 26 L-Lysine-tRNA (Lys) + 7 L-Methionyl-tRNA (Met) + 11 L-Phenylalanyl-tRNA(Phe) + 25 L-Prolyl-tRNA(Pro) + 29 L-Seryl-tRNA(Ser) + 16 L-Threonyl-tRNA(Thr) + 3 L-Tryptophanyl-tRNA(Trp) + 34 L-Valyl-tRNA(Val) + 23 L-Aspartyl-tRNA(Asp) + 29 L-Glutamyl-tRNA(Glu) → 1742 H+ + 1742 Phosphate + 871 ADP + 871 GDP + 15 tRNA(Tyr) + 40 tRNA(Ala) + 16 tRNA(Arg) + 16 tRNA(Asn) + 7 tRNA(Cys) + 12 tRNA(Gln) + 36 tRNA(Gly) + 16 tRNA(His) + 33 tRNA(Ile) + 41 tRNA(Leu) + 26 tRNA(Lys) + 7 tRNA(Met) + 11 tRNA(Phe) + 25 tRNA(Pro) + 29 tRNA(Ser) + 16 tRNA(Thr) + 3 tRNA(Trp) + 34 tRNA(Val) + 23 tRNA(Asp) + 29 tRNA (Glu) + PAS_chr3_0410_peptide  (cytoplasm)

15825. r_PAS_chr3_0417_peptide_translation
   1870 H2O + 935 ATP + 935 GTP + 18 L-Tyrosyl-tRNA(Tyr) + 37 L-Alanyl-tRNA(Ala) + 18 L-Arginyl-tRNA(Arg) + 27 L-Asparaginyl-tRNA(Asn) + 14 L-Cysteinyl-tRNA(Cys) + 10 L-Glutaminyl-tRNA(Gln) + 25 Glycyl-tRNA(Gly) + 8 L-Histidyl-tRNA(His) + 25 L-Isoleucyl-tRNA(Ile) + 47 L-Leucyl-tRNA(Leu) + 27 L-Lysine-tRNA (Lys) + 9 L-Methionyl-tRNA (Met) + 24 L-Phenylalanyl-tRNA(Phe) + 17 L-Prolyl-tRNA(Pro) + 42 L-Seryl-tRNA(Ser) + 32 L-Threonyl-tRNA(Thr) + 3 L-Tryptophanyl-tRNA(Trp) + 27 L-Valyl-tRNA(Val) + 29 L-Aspartyl-tRNA(Asp) + 28 L-Glutamyl-tRNA(Glu) → 1870 H+ + 1870 Phosphate + 935 ADP + 935 GDP + 18 tRNA(Tyr) + 37 tRNA(Ala) + 18 tRNA(Arg) + 27 tRNA(Asn) + 14 tRNA(Cys) + 10 tRNA(Gln) + 25 tRNA(Gly) + 8 tRNA(His) + 25 tRNA(Ile) + 47 tRNA(Leu) + 27 tRNA(Lys) + 9 tRNA(Met) + 24 tRNA(Phe) + 17 tRNA(Pro) + 42 tRNA(Ser) + 32 tRNA(Thr) + 3 tRNA(Trp) + 27 tRNA(Val) + 29 tRNA(Asp) + 28 tRNA (Glu) + PAS_chr3_0417_peptide  (cytoplasm)

15826. r_PAS_chr3_0424_peptide_translation
   654 H2O + 327 ATP + 327 GTP + 10 L-Tyrosyl-tRNA(Tyr) + 10 L-Alanyl-tRNA(Ala) + 7 L-Arginyl-tRNA(Arg) + 4 L-Asparaginyl-tRNA(Asn) + 3 L-Cysteinyl-tRNA(Cys) + 3 L-Glutaminyl-tRNA(Gln) + 11 Glycyl-tRNA(Gly) + 5 L-Histidyl-tRNA(His) + 13 L-Isoleucyl-tRNA(Ile) + 19 L-Leucyl-tRNA(Leu) + 8 L-Lysine-tRNA (Lys) + 4 L-Methionyl-tRNA (Met) + 10 L-Phenylalanyl-tRNA(Phe) + 12 L-Prolyl-tRNA(Pro) + 8 L-Seryl-tRNA(Ser) + 7 L-Threonyl-tRNA(Thr) + 3 L-Tryptophanyl-tRNA(Trp) + 12 L-Valyl-tRNA(Val) + 7 L-Aspartyl-tRNA(Asp) + 7 L-Glutamyl-tRNA(Glu) → 654 H+ + 654 Phosphate + 327 ADP + 327 GDP + 10 tRNA(Tyr) + 10 tRNA(Ala) + 7 tRNA(Arg) + 4 tRNA(Asn) + 3 tRNA(Cys) + 3 tRNA(Gln) + 11 tRNA(Gly) + 5 tRNA(His) + 13 tRNA(Ile) + 19 tRNA(Leu) + 8 tRNA(Lys) + 4 tRNA(Met) + 10 tRNA(Phe) + 12 tRNA(Pro) + 8 tRNA(Ser) + 7 tRNA(Thr) + 3 tRNA(Trp) + 12 tRNA(Val) + 7 tRNA(Asp) + 7 tRNA (Glu) + PAS_chr3_0424_peptide  (cytoplasm)

15827. r_PAS_chr3_0425_peptide_translation
   1414 H2O + 707 ATP + 707 GTP + 22 L-Tyrosyl-tRNA(Tyr) + 10 L-Alanyl-tRNA(Ala) + 15 L-Arginyl-tRNA(Arg) + 9 L-Asparaginyl-tRNA(Asn) + 2 L-Cysteinyl-tRNA(Cys) + 25 L-Glutaminyl-tRNA(Gln) + 17 Glycyl-tRNA(Gly) + 16 L-Histidyl-tRNA(His) + 26 L-Isoleucyl-tRNA(Ile) + 29 L-Leucyl-tRNA(Leu) + 22 L-Lysine-tRNA (Lys) + 5 L-Methionyl-tRNA (Met) + 30 L-Phenylalanyl-tRNA(Phe) + 19 L-Prolyl-tRNA(Pro) + 20 L-Seryl-tRNA(Ser) + 22 L-Threonyl-tRNA(Thr) + 6 L-Tryptophanyl-tRNA(Trp) + 24 L-Valyl-tRNA(Val) + 20 L-Aspartyl-tRNA(Asp) + 14 L-Glutamyl-tRNA(Glu) → 1414 H+ + 1414 Phosphate + 707 ADP + 707 GDP + 22 tRNA(Tyr) + 10 tRNA(Ala) + 15 tRNA(Arg) + 9 tRNA(Asn) + 2 tRNA(Cys) + 25 tRNA(Gln) + 17 tRNA(Gly) + 16 tRNA(His) + 26 tRNA(Ile) + 29 tRNA(Leu) + 22 tRNA(Lys) + 5 tRNA(Met) + 30 tRNA(Phe) + 19 tRNA(Pro) + 20 tRNA(Ser) + 22 tRNA(Thr) + 6 tRNA(Trp) + 24 tRNA(Val) + 20 tRNA(Asp) + 14 tRNA (Glu) + PAS_chr3_0425_peptide  (cytoplasm)